Anthocyanin biosynthesis in Microcystis aeruginosa
Subsystem of Microcystis_aeruginosa_NIES-843_net_KBase_model (jackmeersman/ComputationalBiologyResearch), a genome-scale metabolic model of Microcystis aeruginosa. It holds 6 reactions and 1 gene.
The model file names no subsystems; reactions are grouped by the subsystem or pathway that their identifiers have in BiGG, VMH, KEGG or MetaCyc, so a group may be only a fragment of its pathway.

- 4-Coumaroyl-CoA + Pelargonin <-> CoA + Pelargonidin 3-O-beta-D-glucoside 5-O-(6-coumaroyl-beta-D-glucoside) in the cytosol_0. hydroxycinnamoyl CoA anthocyanidin 3 5 diglucoside 5 O glucoside 6 O hydroxycinnamoyltransferase (EC 2.3.1.153), encoded by kb|g.1551.peg.4716.
- Caffeoyl-CoA + Cyanin <-> CoA + Cyanidin 3-glucoside 5-caffeoylglucoside in the cytosol_0. hydroxycinnamoyl CoA anthocyanidin 3 5 diglucoside 5 O glucoside 6 O hydroxycinnamoyltransferase (EC 2.3.1.153), encoded by kb|g.1551.peg.4716.
- Caffeoyl-CoA + Delphin <-> CoA + Delphinidin 3-glucoside 5-caffoyl-glucoside in the cytosol_0. hydroxycinnamoyl CoA anthocyanidin 3 5 diglucoside 5 O glucoside 6 O hydroxycinnamoyltransferase (EC 2.3.1.153), encoded by kb|g.1551.peg.4716.
- 4-Coumaroyl-CoA + Delphin <-> CoA + Delphinidin 3-O-beta-D-glucoside 5-O-(6-coumaroyl-beta-D-glucoside) in the cytosol_0. hydroxycinnamoyl CoA anthocyanidin 3 5 diglucoside 5 O glucoside 6 O hydroxycinnamoyltransferase (EC 2.3.1.153), encoded by kb|g.1551.peg.4716.
- Caffeoyl-CoA + Pelargonin <-> CoA + Pelargonidin 3-glucoside 5-caffeoylglucoside in the cytosol_0. hydroxycinnamoyl CoA anthocyanidin 3 5 diglucoside 5 O glucoside 6 O hydroxycinnamoyltransferase (EC 2.3.1.153), encoded by kb|g.1551.peg.4716.
- 4-Coumaroyl-CoA + Cyanin <-> CoA + Cyanidin 3-O-beta-D-glucoside 5-O-(6-coumaroyl-beta-D-glucoside) in the cytosol_0. hydroxycinnamoyl CoA anthocyanidin 3 5 diglucoside 5 O glucoside 6 O hydroxycinnamoyltransferase (EC 2.3.1.153), encoded by kb|g.1551.peg.4716.